A KEGG organism pathway
Organism: Cardinium endosymbiont of Sogatella furcifera (Prokaryotes > Bacteria > Bacteroidota > Cardinium)
The steps and any description are KEGG's general ones. This genome's genes are matched to them by orthology.

[Genes]
  CE557_019: RNA polymerase sigma factor [K03086]
  CE557_534: RNA polymerase sigma-54 factor [K03092]

The pathway described above: Flagellar assembly - Cardinium endosymbiont of Sogatella furcifera
KEGG pathway cec02040
Class: Cellular Processes > Cell motility
